303.754 (emmamglass/ProbioticsAndWomensHealth): Purine metabolism
Organism: Pseudomonas putida
94 reactions and 169 genes.
The model file names no subsystems; reactions are grouped by the subsystem or pathway that their identifiers have in BiGG, VMH, KEGG or MetaCyc, so a group may be only a fragment of its pathway.
Identifiers like rpe:RPE_1761 are KEGG genes, often of other species, which seem to stand in for this genome's matching genes.

- PPi + APS => ATP + Sulfate in the cytosol. Sulfate Adenylyltransferase (EC 2.7.7.4), encoded by rpe:RPE_1761 or pmob:HG718_01310 or actp:B6G06_02445 or maqu:Maq22A_c18930 or bacq:DOE78_18915 or ppt:PPS_4388 or acry:AC20117_02190 or mno:Mnod_1799 or ppuh:B479_22075 or nio:NITINOP_1277 or cdq:BOQ54_18705 or rbs:RHODOSMS8_02759 or nja:NSJP_1464.
- ATP + APS <=> 3-phosphoadenylylsulfate + ADP + H+ in the cytosol. Adenylylsulfate Kinase (EC 2.7.1.25), encoded by rpe:RPE_1761 or pmob:HG718_01310 or ppuh:B479_22075 or nio:NITINOP_1277 or cdq:BOQ54_18705 or rbs:RHODOSMS8_02759 or nja:NSJP_1464.
- ATP => cAMP + PPi + H+ in the cytosol. Adenylate Cyclase, Nucleus (EC 4.6.1.1), encoded by rpon:G3256_12385 or rhl:LPU83_pLPU83d0820 or lep:Lepto7376_4199 or lch:Lcho_0045 or bok:DM82_134 or mic:Mic7113_1153 or rga:RGR602_CH00817 or noh:G5V57_07620 or oac:Oscil6304_5106 or niy:FQ775_12095 or fse:DI487_15820 or pgd:Gal_03421 or teh:GKE56_07695 or laj:A0128_16935 or bof:FQV39_14725 or sulr:B649_05835 or len:LEP3755_10520 or rhz:RHPLAN_22740 or fre:Franean1_6440 or oxy:HCG48_15465 or mpc:Mar181_2596 or lcj:NCTC11976_00532 or emx:FKV68_21460 or sat:SYN_01363 or bof:FQV39_14950 or dpr:Despr_0723 or lfs:HFV01_24045 or aba:Acid345_2395 or labp:FJ695_03755 or mlg:CWB41_11695 or ppuh:B479_25655 or ter:Tery_3412 or arp:NIES39_E02730 or mmes:MMSR116_21660 or bof:FQV39_14960 or smon:AWR27_17165 or mrd:Mrad2831_0215 or lbo:LBWT_16550 or noh:G5V57_08890 or moc:BB934_28650 or pser:ABRG53_f005 or tpx:Turpa_1984 or abac:LuPra_00042 or synp:Syn7502_00628.
- H2O + cAMP => AMP + H+ in the cytosol. Adenosine 3',5'-Phosphate 5'-Nucleotidohydrolase, Nucleus (EC 3.1.4.17, 3.1.4.53), encoded by ppuh:B479_24050 or ccoh:SAMEA4530647_0482.
- GTP => cGMP + PPi + H+ in the cytosol. Guanylate Cyclase, Nucleus (EC 4.6.1.1, 4.6.1.2), encoded by rpon:G3256_12385 or rhl:LPU83_pLPU83d0820 or lep:Lepto7376_4199 or lch:Lcho_0045 or bok:DM82_134 or mic:Mic7113_1153 or rga:RGR602_CH00817 or noh:G5V57_07620 or oac:Oscil6304_5106 or niy:FQ775_12095 or fse:DI487_15820 or pgd:Gal_03421 or teh:GKE56_07695 or laj:A0128_16935 or bof:FQV39_14725 or sulr:B649_05835 or len:LEP3755_10520 or rhz:RHPLAN_22740 or fre:Franean1_6440 or oxy:HCG48_15465 or mpc:Mar181_2596 or lcj:NCTC11976_00532 or emx:FKV68_21460 or sat:SYN_01363 or bof:FQV39_14950 or dpr:Despr_0723 or lfs:HFV01_24045 or aba:Acid345_2395 or labp:FJ695_03755 or mlg:CWB41_11695 or ppuh:B479_25655 or ter:Tery_3412 or arp:NIES39_E02730 or mmes:MMSR116_21660 or bof:FQV39_14960 or smon:AWR27_17165 or mrd:Mrad2831_0215 or lbo:LBWT_16550 or noh:G5V57_08890 or moc:BB934_28650 or pser:ABRG53_f005 or tpx:Turpa_1984 or abac:LuPra_00042 or synp:Syn7502_00628.
- IDP + ATP <=> ITP + ADP in the cytosol. ATP:IDP phosphotransferase (EC 2.7.4.6), encoded by ppt:PPS_0915.
- H2O + ITP => PPi + 2 H+ + IMP in the cytosol. Inosine 5'-triphosphate pyrophosphohydrolase (EC 3.6.1.-, 3.6.1.19, 3.6.1.8), encoded by cst:CLOST_0588 or ppuh:B479_24970 or ppuh:B479_06325.
- IMP + H2O <=> Inosine + Phosphate in the cytosol. 5'-AMP nucleotidase (EC 3.1.3.5, 3.1.3.99), encoded by nmk:CHR53_23625 or hip:CGSHiEE_04680 or mdv:C5Q96_06450 or vim:GWK91_15975 or dba:Dbac_1176 or ppuh:B479_10770 or fpla:A4U99_16375 or ppt:PPS_1214 or bana:BARAN1_0251 or ppt:PPS_0252.
- H2O + H+ + Adenosine <=> NH3 + Inosine in the cytosol. Adenosine Deaminase (EC 3.5.4.4), encoded by faq:G5B39_08400.
- H2O + Inosine <=> HYXN + beta-D-Ribofuranose in the cytosol. Inosinase (EC 3.2.2.1, 3.2.2.2), encoded by pmon:X969_08420 or ppt:PPS_2027.
- Adenine + H2O + H+ <=> HYXN + NH3 in the cytosol. Adenine aminohydrolase (EC 3.5.4.2), encoded by lsa:LCA_0088 or ppt:PPS_0590 or bcn:Bcen_0541.
- PRPP + HYXN => PPi + H+ + IMP in the cytosol. Hypoxanthine Phosphoribosyltransferase (EC 2.4.2.8), encoded by paeu:BN889_05176 or ppuh:B479_04230.
- GTP + L-Aspartate + IMP => Adenylosuccinate + Phosphate + GDP + 2 H+ in the cytosol. ADENYLOSUCCINATE-SYNTHASE-RXN (EC 6.3.4.4), encoded by ppt:PPS_4732.
- Adenylosuccinate <=> AMP + Fumarate in the cytosol. 6-N-(1,2-dicarboxyethyl)AMP AMP-lyase (EC 4.3.2.2), encoded by psts:E05_36400 or ppun:PP4_17370.
- SAICAR <=> Fumarate + AICAR in the cytosol. 6-N-(1,2-Dicarboxyethyl)Amp Amp-Lyase (EC 4.3.2.2), encoded by psts:E05_36400 or ppun:PP4_17370.
- 10-Formyltetrahydrofolate + AICAR <=> FAICAR + Tetrahydrofolate in the cytosol. 10-Formyltetrahydrofolate:5'-phosphoribosyl-5-amino-4- (EC 2.1.2.3), encoded by ppuh:B479_23555.
- 10-Formyltetrahydrofolate + GAR <=> H+ + Tetrahydrofolate + N-Formyl-GAR in the cytosol. Phosphoribosylglycinamide Formyltransferase (EC 2.1.2.2), encoded by ppuh:B479_06345 or ppt:PPS_1108.
- N-Formyl-GAR + H2O + ATP + L-Glutamine => 5'-Phosphoribosylformylglycinamidine + ADP + Phosphate + L-Glutamate + H+ in the cytosol. Phosphoribosylformylglycinamidine Synthase (EC 6.3.5.3), encoded by ppuh:B479_05475 or hco:LOKO_01542.
- ATP + 5'-Phosphoribosylformylglycinamidine <=> ADP + Phosphate + H+ + AIR in the cytosol. Phosphoribosylformylglycinamidine Cyclo-Ligase (EC 6.3.3.1), encoded by ppt:PPS_1314.
- AIR + ATP + H2CO3 => 5-phosphoribosyl-5-carboxyaminoimidazole + ADP + Phosphate + 2 H+ in the cytosol. 5-Amino-1-(5-Phospho-D-Ribosyl)Imidazole:Carbon-Dioxide Ligase (Adp-Forming) (EC 6.3.4.18), encoded by ppuh:B479_26405.
- 5'-Phosphoribosyl-4-carboxy-5-aminoimidazole + H+ <=> CO2 + AIR in the cytosol. 1-(5-Phospho-D-ribosyl)-5-amino-4-imidazolecarboxylate carboxy-lyase (EC 4.1.1.21), no gene assigned.
- FAICAR => H2O + IMP in the cytosol. IMP 1,2-hydrolase (decyclizing) (EC 2.1.2.3, 3.5.4.10), encoded by ppuh:B479_23555.
- H2O + NAD + IMP <=> NADH + H+ + XMP in the cytosol. IMP dehydrogenase (EC 1.1.1.205), encoded by mmil:sm9_1399 or ppt:PPS_1060.
- XMP + H2O => Xanthosine + Phosphate in the cytosol. Xanthosine 5'-Phosphate Phosphohydrolase (EC 3.1.3.5), encoded by nmk:CHR53_23625 or hip:CGSHiEE_04680 or mdv:C5Q96_06450 or vim:GWK91_15975 or dba:Dbac_1176 or ppuh:B479_10770 or fpla:A4U99_16375 or ppt:PPS_1214 or bana:BARAN1_0251 or ppt:PPS_0252.
- H2O + Xanthosine <=> D-Ribose + XAN in the cytosol. RXN0-363 (EC 3.2.2.1, 3.2.2.8), encoded by pmon:X969_08420 or ppt:PPS_2027.
- XAN + PRPP => PPi + H+ + XMP in the cytosol. Xmp:Pyrophosphate Phosphoribosyltransferase (EC 2.4.2.22, 2.4.2.8), encoded by paeu:BN889_05176 or ppuh:B479_26070 or ppuh:B479_04230.
- ATP + NH3 + XMP => PPi + AMP + 3 H+ + GMP in the cytosol. Gmp Synthetase (EC 6.3.4.1, 6.3.5.2), encoded by ppuh:B479_05440 or ftu:FTT_0909.
- GMP + H2O <=> Phosphate + Guanosine in the cytosol. 5'-AMP nucleotidase (EC 3.1.3.5), encoded by nmk:CHR53_23625 or hip:CGSHiEE_04680 or mdv:C5Q96_06450 or vim:GWK91_15975 or dba:Dbac_1176 or ppuh:B479_10770 or fpla:A4U99_16375 or ppt:PPS_1214 or bana:BARAN1_0251 or ppt:PPS_0252.
- H2O + Guanosine <=> Guanine + beta-D-Ribofuranose in the cytosol. Guanosine ribohydrolase (EC 3.2.2.1), encoded by pmon:X969_08420 or ppt:PPS_2027.
- Guanine + PRPP => PPi + H+ + GMP in the cytosol. Diphosphate 5-Phospho-Alpha-D-Ribosyltransferase (EC 2.4.2.22, 2.4.2.7, 2.4.2.8), encoded by paeu:BN889_05176 or ppuh:B479_26070 or ppuh:B479_04230 or ppu:PP_4266 or syf:Synpcc7942_2454.
- ATP + H+ + GMP <=> ADP + GDP in the cytosol. Guanylate Kinase (EC 2.7.4.8), encoded by ppuh:B479_26215.
- Guanine + Ribose 1-phosphate => Phosphate + Guanosine in the cytosol. Purine Nucleoside Phosphorylase (EC 2.4.2.1, 2.4.2.15), encoded by ppt:PPS_3639 or apv:Apar_0977.
- H2O + H+ + Guanine => NH3 + XAN in the cytosol. Guanine Deaminase (EC 3.5.4.3), encoded by pap:PSPA7_2740 or ppuh:B479_18270.
- H2O + NAD + XAN <=> Urate + NADH + H+ in the cytosol. Xanthine Dehydrogenase (EC 1.1.1.204, 1.17.1.4), encoded by ppuh:B479_18255 or bcl:ABC3743 or ppuh:B479_18260 or bce:BC3165 or bfd:NCTC4823_02358 or bcen:DM39_3444.
- NADH + O2 + H+ + Urate => H2O + NAD + 5-Hydroxyisourate in the cytosol. Urate,Nadh:Oxygen Oxidoreductase (5-Hydroxyisourate Forming) (EC 1.14.13.113), encoded by kgy:EHF36_08190.
- 5-Hydroxyisourate + H2O <=> H+ + 5-Hydroxy-2-oxo-4-ureido-2,5-dihydro-1H-imidazole-5-carboxylate in the cytosol. Hydroxyisourate Hydrolase (EC 3.5.2.17), encoded by ppg:PputGB1_3849.
- 5-Hydroxy-2-oxo-4-ureido-2,5-dihydro-1H-imidazole-5-carboxylate + H+ => CO2 + Allantoin in the cytosol. Allantoin Synthetase (EC 4.1.1.-), encoded by ppt:PPS_3692.
- Allantoin <=> (R)-Allantoin in the cytosol. (S)(+)-Allantoin racemase (EC 5.1.99.3), encoded by ppuh:B479_10735 or ppuh:B479_18415.
- H2O + NAD + HYXN <=> NADH + H+ + XAN in the cytosol. Hypoxanthine:Nad+ Oxidoreductase (EC 1.17.1.4), encoded by ppuh:B479_18255 or bcl:ABC3743 or ppuh:B479_18260 or bce:BC3165 or bfd:NCTC4823_02358 or bcen:DM39_3444.
- XAN + Ribose 1-phosphate => Phosphate + Xanthosine in the cytosol. Xanthosine:Orthophosphate Ribosyltransferase (EC 2.4.2.-, 2.4.2.1), encoded by ppt:PPS_3639 or apv:Apar_0977.
- Guanine + deoxyribose-1-phosphate => Phosphate + Deoxyguanosine in the cytosol. Deoxyguanosine:orthophosphate ribosyltransferase (EC 2.4.2.1, 2.4.2.4), encoded by apv:Apar_0977.
- H2O + dGTP <=> Deoxyguanosine + H+ + Triphosphate in the cytosol. dGTP triphosphohydrolase (EC 3.1.5.1), encoded by ppt:PPS_1666.
- H2O + Adenosine <=> Adenine + beta-D-Ribofuranose in the cytosol. N-Ribosyladenine Ribohydrolase (EC 3.2.2.1, 3.2.2.7), encoded by pmon:X969_08420 or ppt:PPS_2027.
- PRPP + Adenine => PPi + AMP + H+ in the cytosol. ADENPRIBOSYLTRAN-RXN (EC 2.4.2.7, 2.4.2.8), encoded by paeu:BN889_05176 or ppuh:B479_04230 or ppu:PP_4266 or syf:Synpcc7942_2454.
- H2O + AMP <=> alpha-D-Ribose 5-phosphate + Adenine in the cytosol. Amp Phosphoribohydrolase (EC 3.2.2.4), encoded by ppuh:B479_23345 or ppuh:B479_15705 or esc:Entcl_0924.
- Phosphate + Adenosine <=> Adenine + Ribose 1-phosphate in the cytosol. Purine Nucleoside Phosphorylase (EC 2.4.2.1), encoded by ppt:PPS_3639 or apv:Apar_0977.
- Adenine + deoxyribose-1-phosphate => Phosphate + Deoxyadenosine in the cytosol. Deoxyadenosine:orthophosphate ribosyltransferase (EC 2.4.2.1), encoded by apv:Apar_0977.
- H2O + H+ + Deoxyadenosine <=> Deoxyinosine + NH3 in the cytosol. Deoxyadenosine Aminohydrolase (EC 3.5.4.4), encoded by faq:G5B39_08400.
- HYXN + Ribose 1-phosphate => Phosphate + Inosine in the cytosol. Inosine:Phosphate Alpha-D-Ribosyltransferase (EC 2.4.2.1, 2.4.2.15), encoded by ppt:PPS_3639 or apv:Apar_0977.
- H2O + ATP + L-Glutamine + XMP => PPi + AMP + L-Glutamate + 3 H+ + GMP in the cytosol. GMP synthase (EC 6.3.5.2), encoded by ppuh:B479_05440 or ftu:FTT_0909.
- HYXN + deoxyribose-1-phosphate => Phosphate + Deoxyinosine in the cytosol. Deoxyinosine:orthophosphate ribosyltransferase (EC 2.4.2.1, 2.4.2.4), encoded by apv:Apar_0977.
- =>. ATP:ADP phosphatransferase, encoded by ppt:PPS_0915. Closed in the default model.
- GDP + ATP <=> ADP + GTP in the cytosol. Gdp Phosphotransferase (EC 2.7.4.6), encoded by ppt:PPS_0915.
- dIDP + ATP <=> dITP + ADP in the cytosol. Atp:Didp Phosphotransferase (EC 2.7.4.6), encoded by ppt:PPS_0915.
- H2O + dITP => dIMP + PPi + 2 H+ in the cytosol. 2'-Deoxyinosine-5'-triphosphate pyrophosphohydrolase (EC 3.6.1.-, 3.6.1.19), encoded by cst:CLOST_0588 or ppuh:B479_24970.
- 2',3'-Cyclic GMP + H2O <=> Gp + H+ in the cytosol. 2',3'-Cyclic GMP 3'-nucleotidohydrolase (EC 3.1.4.16), encoded by nmk:CHR53_23625 or vim:GWK91_15975.
- H2O + Gp => Guanosine + Phosphate in the cytosol. 3'-nucleotidase (GMP) (EC 3.1.3.6), encoded by nmk:CHR53_23625 or vim:GWK91_15975.
- 2',3'-Cyclic AMP + H2O <=> 3'-AMP + H+ in the cytosol. 2',3'-Cyclic AMP 3'-nucleotidohydrolase (EC 3.1.4.16), encoded by nmk:CHR53_23625 or vim:GWK91_15975.
- H2O + 3'-AMP => Phosphate + Adenosine in the cytosol. 3'-Adenosine monophosphate phosphohydrolase (EC 3.1.3.6), encoded by nmk:CHR53_23625 or vim:GWK91_15975.
- AMP + H2O => Adenosine + Phosphate in the cytosol. 5'-Nucleotidase (EC 3.1.3.5), encoded by nmk:CHR53_23625 or hip:CGSHiEE_04680 or mdv:C5Q96_06450 or vim:GWK91_15975 or dba:Dbac_1176 or ppuh:B479_10770 or fpla:A4U99_16375 or ppt:PPS_1214 or bana:BARAN1_0251 or ppt:PPS_0252.
- dAMP + H2O => Deoxyadenosine + Phosphate in the cytosol. 2'-Deoxyadenosine 5'-monophosphate phosphohydrolase (EC 3.1.3.5), encoded by nmk:CHR53_23625 or hip:CGSHiEE_04680 or mdv:C5Q96_06450 or vim:GWK91_15975 or dba:Dbac_1176 or ppuh:B479_10770 or fpla:A4U99_16375 or ppt:PPS_1214 or bana:BARAN1_0251 or ppt:PPS_0252.
- H2O + ATP => ADP + Phosphate + H+ in the cytosol. 3.6.4.9-RXN (EC 3.6.1.15, 3.6.1.3, 3.6.1.5), encoded by tim:GMBLW1_08140 or opr:Ocepr_0567 or gps:C427_1952 or nwr:E3U44_12035 or pmar:B0X71_09170 or csta:CSTAT_13375 or rub:GBA63_18945 or tfr:BR63_10840 or ctt:CtCNB1_0570 or srg:XF24_00633 or masw:AM586_11890 or nca:Noca_3746 or msd:MYSTI_07865 or shd:SUTH_00835 or ppuh:B479_18160 or thep:DYI95_007855 or ppuh:B479_03440 or pol:Bpro_4872 or ppuh:B479_06325.
- H2O + L-Glutamine + PRPP => 5-Phosphoribosylamine + PPi + L-Glutamate + H+ in the cytosol. Glutamine Ribosylpyrophosphate 5-Phosphate Amidotransferase (EC 2.4.2.14), encoded by ppt:PPS_1587 or psor:RSJ16_16580.
- ATP + Glycine + 5-Phosphoribosylamine => ADP + Phosphate + H+ + GAR in the cytosol. Phosphoribosylglycinamide Synthetase (EC 6.3.4.13), encoded by ppuh:B479_23560.
- (S)-(+)-allantoin + H2O => Allantoate + H+ in the cytosol. Allantoinase (EC 3.5.2.5), encoded by sniv:SFSGTM_16560 or pmon:X969_06750.
- ATP + GTP <=> AMP + 2 H+ + Guanosine 5'-triphosphate,3'-diphosphate in the cytosol. Gtp Diphosphokinase (EC 2.7.6.5), encoded by ppt:PPS_1308 or ppuh:B479_26245.
- Guanosine 5'-triphosphate,3'-diphosphate + H2O => Guanosine 3',5'-bis(diphosphate) + Phosphate + H+ in the cytosol. Guanosine-5'-Triphosphate,3'-Diphosphate Pyrophosphatase (EC 3.6.1.11, 3.6.1.40), encoded by tid:Thein_0147 or cthi:THC_1650 or tav:G4V39_10830 or ppt:PPS_5070 or psor:RSJ16_01350.
- H2O + Guanosine 3',5'-bis(diphosphate) => PPi + GDP in the cytosol. Guanosine-3',5'-bis(diphosphate) 3'-pyrophosphohydrolase (EC 3.1.7.2), encoded by dug:HH213_02990 or ppuh:B479_26245.
- GDP + Phosphoenolpyruvate + H+ <=> Pyruvate + GTP in the cytosol. GTP:pyruvate 2-O-phosphotransferase (EC 2.7.1.40), encoded by ppt:PPS_4293 or ppt:PPS_3705.
- Phosphoenolpyruvate + H+ + dGDP <=> Pyruvate + dGTP in the cytosol. dATP:pyruvate O2-phosphotransferase (EC 2.7.1.40), encoded by ppt:PPS_4293 or ppt:PPS_3705.
- Phosphoenolpyruvate + H+ + dADP <=> Pyruvate + dATP in the cytosol. dATP:pyruvate 2-O-phosphotransferase (EC 2.7.1.40), encoded by ppt:PPS_4293 or ppt:PPS_3705.
- dADP + ATP <=> dATP + ADP in the cytosol. Dadp Phosphotransferase (EC 2.7.4.6), encoded by ppt:PPS_0915.
- dGDP + ATP <=> dGTP + ADP in the cytosol. Dgdp Phosphotransferase (EC 2.7.4.6), encoded by ppt:PPS_0915.
- H2O + dGTP => PPi + 2 H+ + dGMP in the cytosol. 2'-Deoxyguanosine 5'-triphosphate diphosphohydrolase (EC 3.6.1.-, 3.6.1.19), encoded by cst:CLOST_0588 or ppuh:B479_24970.
- dGMP + H2O => Deoxyguanosine + Phosphate in the cytosol. 2'-Deoxyguanosine 5'-monophosphate phosphohydrolase (EC 3.1.3.5), encoded by nmk:CHR53_23625 or hip:CGSHiEE_04680 or mdv:C5Q96_06450 or vim:GWK91_15975 or dba:Dbac_1176 or ppuh:B479_10770 or fpla:A4U99_16375 or ppt:PPS_1214 or bana:BARAN1_0251 or ppt:PPS_0252.
- ATP + H+ + dGMP <=> ADP + dGDP in the cytosol. Dgmp Phosphotransferase (EC 2.7.4.12, 2.7.4.8), encoded by ppuh:B479_26215.
- GDP + trdrd <=> H2O + dGDP + trdox in the cytosol. 2'-Deoxyguanosine 5'-diphosphate:oxidized-thioredoxin (EC 1.17.4.1), encoded by ppuh:B479_20480 or ppuh:B479_20485.
- ADP + trdrd <=> H2O + dADP + trdox in the cytosol. 2'-Deoxyadenosine 5'-diphosphate:oxidized-thioredoxin (EC 1.17.4.1), encoded by ppuh:B479_20480 or ppuh:B479_20485.
- ATP + H+ + dAMP <=> ADP + dADP in the cytosol. Atp:Damp Phosphotransferase (EC 2.7.4.11, 2.7.4.3), encoded by ppt:PPS_1157.
- XTP + H2O => PPi + 2 H+ + XMP in the cytosol. XTP pyrophosphohydrolase (EC 3.6.1.-, 3.6.1.19, 3.6.1.66), encoded by cst:CLOST_0588 or ppuh:B479_24970.
- H2O + GTP => PPi + 2 H+ + GMP in the cytosol. GTP diphosphohydrolase (diphosphate-forming) (EC 3.6.1.19, 3.6.1.8), encoded by cst:CLOST_0588 or ppuh:B479_24970 or ppuh:B479_06325.
- ADP + 2 H+ + Carbamoylphosphate => ATP + CO2 + NH3 in the cytosol. ATP:carbamate phosphotransferase (EC 2.7.2.2), encoded by ppt:PPS_1026.
- Ureidoglycine + H2O => Ureidoglycolate + NH3 in the cytosol. Ureidoglycine Aminohydrolase (EC 3.5.3.-, 3.5.3.26), encoded by rom:EI983_16270 or ppt:PPS_3024.
- Ureidoglycolate <=> Glyoxalate + Urea in the cytosol. Ureidoglycolase (EC 4.3.2.3), encoded by ppuh:B479_18310.
- 5'-Phosphoribosyl-4-carboxy-5-aminoimidazole => 5-phosphoribosyl-5-carboxyaminoimidazole + H+ in the cytosol. 5-carboxyamino-1-(5-phospho-D-ribosyl)imidazole carboxymutase (EC 5.4.99.18), encoded by ppu:PP_5336.
- ADPribose + H2O => AMP + 2 H+ + ribose-5-phosphate in the cytosol. Adp-Ribose Pyrophosphatase (EC 3.6.1.-, 3.6.1.13, 3.6.1.21), encoded by ppuh:B479_01735 or tts:Ththe16_0527 or ppuh:B479_24060.
- ATP + AMP + H+ <=> 2 ADP in the cytosol. Adenylokinase (EC 2.7.4.3), encoded by ppt:PPS_1157.
- 5-Amino-4-imidazolecarboxyamide + PRPP => AICAR + PPi + H+ in the cytosol. 1-(5'-Phosphoribosyl)-5-Amino-4-Imidazolecarboxamide:Pyrophosphate Phosphoribosyltransferase (EC 2.4.2.7), encoded by ppu:PP_4266 or syf:Synpcc7942_2454.
- ATP + L-Aspartate + 5'-Phosphoribosyl-4-carboxy-5-aminoimidazole => ADP + Phosphate + 2 H+ + SAICAR in the cytosol. Phosphoribosylaminoimidazole-Succinocarboxamide Synthetase (EC 6.3.2.6), encoded by ppt:PPS_3977.
- ATP + APS => Sulfate + H+ + AppppA in the cytosol. APS:ATP adenylyltransferase (EC 2.7.7.53), encoded by pfi:PFC_04760.
- AppppA + H2O <=> 2 ADP in the cytosol. Bis(5'-Nucleosyl)-Tetraphosphatase (Symmetrical) (EC 3.6.1.41), encoded by gni:GNIT_0695 or bha:BH2845 or jeu:BJP62_14460 or ppuh:B479_02475.
- H2O + AppppA <=> ATP + AMP + H+ in the cytosol. P1,P4-Bis(5'-Adenosyl)-Tetraphosphate Adenylohydrolase (EC 3.6.1.17, 3.6.1.61), encoded by mhd:Marky_0630.
- ATP + ADP => Phosphate + H+ + AppppA in the cytosol. ADP:ATP adenylyltransferase (EC 2.7.7.53), encoded by pfi:PFC_04760.
- H2O + ATP => PPi + AMP + 2 H+ in the cytosol. ATP Pyrophosphatase (EC 3.6.1.8), encoded by ppuh:B479_06325.